iUsti_purged (iAMB-RWTH-Aachen/Ustilago_maydis-GEM): Fatty Acid Degradation
Organism: an organism or community that the file does not name
4 reactions.
The model file names no subsystems; reactions are grouped by the subsystem or pathway that their identifiers have in BiGG, VMH, KEGG or MetaCyc, so a group may be only a fragment of its pathway.

1. RXN-13616 (ECOAH4p), EC 4.2.1.17, 4.2.1.74
   trans-delta2-decenoyl-CoA + H2O => (S)-3-hydroxydecanoyl-CoA  (cytoplasm)

2. RXN-12490 (HACD4p), EC 1.1.1.211, 1.1.1.35
   (S)-3-hydroxydecanoyl-CoA + NAD+ <=> 3-oxodecanoyl-CoA + H+ + NADH  (cytoplasm)

3. RXN-14271 (HACD7p), EC 1.1.1.211, 1.1.1.35
   (S)-3-hydroxyhexadecanoyl-CoA + NAD+ <=> 3-oxo-palmitoyl-CoA + H+ + NADH  (cytoplasm)

4. RXN-9624 (PTE8x), EC 3.1.2.2
   H2O + stearoyl-CoA => CoA + H+ + stearate  (cytoplasm)